# Homologous recombination - Psychrobacter sp. PAMC27889
KEGG pathway psyp03440
Organism: Psychrobacter sp. PAMC27889 (Prokaryotes > Bacteria > other Gammaproteobacteria > Psychrobacter)
The steps and any description are KEGG's general ones. This genome's genes are matched to them by orthology.
Only part of this genome's gene assignments is listed here.
Class: Genetic Information Processing > Replication and repair

Homologous recombination (HR) is essential for the accurate repair of DNA double-strand breaks (DSBs), potentially lethal lesions. HR takes place in the late S-G2 phase of the cell cycle and involves the generation of a single-stranded region of DNA, followed by strand invasion, formation of a Holliday junction, DNA synthesis using the intact strand as a template, branch migration and resolution. It is investigated that RecA/Rad51 family proteins play a central role. The breast cancer susceptibility protein Brca2 and the RecQ helicase BLM (Bloom syndrome mutated) are tumor suppressors that maintain genome integrity, at least in part, through HR.

Genes:
* pnp (E5677_13010): polyribonucleotide nucleotidyltransferase [K00962; EC 2.7.7.8]
* ruvC (E5677_03810): crossover junction endodeoxyribonuclease RuvC [K01159; EC 3.1.21.10]
* dnaB (E5677_06050): replicative DNA helicase [K02314; EC 5.6.2.3]
* E5677_07955: toprim domain-containing protein [K02316; EC 2.7.7.101]
* polA (E5677_11050): DNA polymerase I [K02335; EC 2.7.7.7]
* dnaE (E5677_07495): DNA polymerase III subunit alpha [K02337; EC 2.7.7.7]
* E5677_13455: DNA polymerase III subunit beta [K02338; EC 2.7.7.7]
* E5677_13165: DNA polymerase III subunit chi [K02339; EC 2.7.7.7]
* E5677_10060: DNA polymerase III subunit delta [K02340; EC 2.7.7.7]
* E5677_08255: DNA polymerase III subunit delta' [K02341; EC 2.7.7.7]
* E5677_10930: 3'-5' exonuclease [K02342; EC 2.7.7.7]
* E5677_06385: DNA polymerase III subunit gamma\/tau [K02343; EC 2.7.7.7]
* ssb (E5677_02515): single-strand DNA-binding protein [K03111]
* sbcD (E5677_06430): DNA repair protein SbcD/Mre11 [K03547]
* ruvA (E5677_03880): holliday junction DNA helicase RuvA [K03550]
* ruvB (E5677_03885): Holliday junction branch migration DNA helicase RuvB [K03551; EC 5.6.2.4]
* recA (E5677_02235): recombination protein RecA [K03553]
* recD (E5677_06845): exodeoxyribonuclease V subunit alpha [K03581; EC 3.1.11.5]
* E5677_06850: exodeoxyribonuclease V subunit beta [K03582; EC 3.1.11.5]
* E5677_06855: exodeoxyribonuclease V subunit gamma [K03583; EC 3.1.11.5]
* recF (E5677_13450): DNA replication and repair protein RecF [K03629]
* recN (E5677_13100): DNA repair protein RecN (Recombination protein N) [K03631]
* recG (E5677_00100): ATP-dependent DNA helicase RecG [K03655; EC 5.6.2.4]
* E5677_08485: ATP-dependent helicase [K03657; EC 5.6.2.4]
* E5677_02265: primosomal protein N' [K04066; EC 5.6.2.4]
* recR (E5677_04525): recombination protein RecR [K06187]
* recJ (E5677_04035): single-stranded-DNA-specific exonuclease [K07462; EC 3.1.-.-]
* dnaQ (E5677_04820): DNA polymerase III subunit epsilon [K14159; EC 3.1.26.4, 2.7.7.7]
* E5677_03130: helicase [K15255; EC 5.6.2.3]
